L-lysine degradation X in an organism or community that the file does not name
Subsystem of MGYG000313261.gff (ParkinsonLab/ChickenGIT_modeling), a genome-scale metabolic model of an organism or community that the file does not name. It holds 4 reactions and 2 genes.

- 2 H+ + NADH + beta-Alanine <=> H2O + NAD + 3-Aminopropanal in the cytosol. 3-aminopropanal:NAD+ oxidoreductase (EC 1.2.1.3, 1.1.1.70), encoded by MGYG000313261_28_11384_9966. KEGG R00904; MetaNetX MNXR95748.
- H2O + NAD + 5-Oxopentanoate <=> 2 H+ + NADH + Glutarate in the cytosol. glutarate-semialdehyde:NAD+ oxidoreductase (EC 1.2.1.20), encoded by MGYG000313261_28_11378_9951. KEGG R02401; MetaNetX MNXR102248.
- H2O + NAD + 4-Aminobutanal => 2 H+ + NADH + GABA in the cytosol. 4-aminobutanal:NAD+ 1-oxidoreductase (EC 1.2.1.3, 1.1.1.70), encoded by MGYG000313261_28_11384_9966. KEGG R02549; MetaNetX MNXR95191.
- 2 H2O + NAD + 1-Pyrroline => 2 H+ + NADH + GABA in the cytosol. 1-pyrroline dehydrogenase (EC 1.2.1.19, 1.5.1.35), encoded by MGYG000313261_28_11378_9951. MetaNetX MNXR114986.

Genes: MGYG000313261_28_11384_9966, MGYG000313261_28_11378_9951